L-phenylalanine biosynthesis II in an organism or community that the file does not name
Subsystem of L_lactis_310 (DriesClose/Validation-PaRMMoSaHN), a genome-scale metabolic model of an organism or community that the file does not name. It holds 5 reactions and 3 genes.

1. L-arogenate hydro-lyase (decarboxylating; L-phenylalanine-forming) (rxn00490_c0), EC 4.2.1.51
   H+ + Pretyrosine => H2O + CO2 + L-Phenylalanine  (cytosol)
   Genes: MAHDIM_09910

2. Chorismate pyruvatemutase (rxn01256_c0), EC 5.4.99.5
   Chorismate => Prephenate  (cytosol)
   Genes: MAHDIM_09910

3. prephenate hydro-lyase (decarboxylating; phenylpyruvate-forming) (rxn01000_c0), EC 4.2.1.51
   H+ + Prephenate => H2O + CO2 + Phenylpyruvate  (cytosol)
   Genes: MAHDIM_09910

4. L-arogenate:2-oxoglutarate aminotransferase (rxn01270_c0), EC 2.6.1.78
   Oxaloacetate + Pretyrosine <=> L-Aspartate + Prephenate  (cytosol)
   Genes: MAHDIM_00625 or MAHDIM_10410

5. L-arogenate:2-oxoglutarate aminotransferase (rxn05036_c0), EC 2.6.1.79
   2-Oxoglutarate + Pretyrosine <=> L-Glutamate + Prephenate  (cytosol)
   Genes: MAHDIM_00625 or MAHDIM_10410

Genes: MAHDIM_09910, MAHDIM_00625, MAHDIM_10410